Glycolysis in Novosphingobium barchaimii NS277
Subsystem of EMBL GEMs Novosphingobium barchaimii NS277, a genome-scale metabolic model of Novosphingobium barchaimii NS277. It holds 3 reactions and 1 gene.
The model file names no subsystems; reactions are grouped by the subsystem or pathway that their identifiers have in BiGG, VMH, KEGG or MetaCyc, so a group may be only a fragment of its pathway.

1. Dehydrogluconokinase (2DHGLCK), EC 2.7.1.13
   ATP + 2 H+ + 2-Dehydro-D-gluconate → ADP + 6-Phospho-2-dehydro-D-gluconate  (cytosol)

2. Phosphogluconate 2 dehydrogenase (PGLCNDH), EC 1.1.1.43
   NADPH + 6-Phospho-2-dehydro-D-gluconate ⇌ 6-Phospho-D-gluconate + 2 H+ + NADP+  (cytosol)
   Genes: WP_058736815.1

3. GADktpp, EC 1.1.99.3
   FAD [cytosol] + D-Gluconate [periplasm] ⇌ FADH2 [cytosol] + 2-Dehydro-D-gluconate [periplasm]